Pathway: Protein export - Enterobacter sp. AN-K1
KEGG pathway enk03060
Organism: Enterobacter sp. AN-K1 (Prokaryotes > Bacteria > Enterobacteria > Enterobacter)
Projected from a reference pathway through KEGG orthologs, so not all of it need apply to this organism.
Class: Genetic Information Processing > Folding, sorting and degradation

## Genes
* ffs (LOC22_15895): signal recognition particle 4.5S RNA [K01983]
* secA (LOC22_14515): preprotein translocase subunit SecA [K03070; EC 7.4.2.8]
* secB (LOC22_11610): preprotein translocase subunit SecB [K03071]
* secD (LOC22_15590): preprotein translocase subunit SecD [K03072]
* secE (LOC22_12060): preprotein translocase subunit SecE [K03073]
* secF (LOC22_15595): preprotein translocase subunit SecF [K03074]
* secG (LOC22_07965): preprotein translocase subunit SecG [K03075]
* secY (LOC22_08605): preprotein translocase subunit SecY [K03076]
* lepB (LOC22_04595): signal peptidase I [K03100; EC 3.4.21.89]
* lspA (LOC22_14175): signal peptidase II [K03101; EC 3.4.23.36]
* ffh (LOC22_05345): signal recognition particle protein [K03106; EC 3.6.5.4]
* ftsY (LOC22_09270): fused signal recognition particle receptor [K03110]
* tatA (LOC22_11885): sec-independent protein translocase protein TatA [K03116]
* tatB (LOC22_11890): sec-independent protein translocase protein TatB [K03117]
* tatC (LOC22_11895): sec-independent protein translocase protein TatC [K03118]
* yajC (LOC22_15585): preprotein translocase subunit YajC [K03210]
* yidC (LOC22_10760): YidC/Oxa1 family membrane protein insertase [K03217]
* tatE (LOC22_16785): sec-independent protein translocase protein TatE [K03425]
* secM (LOC22_14510): secretion monitor [K13301]
